Cardiolipin Biosynthesis CL(16:1(9Z)/22:5(7Z,10Z,13Z,16Z,19Z)/22:5(4Z,7Z,10Z,13Z,16Z)/22:6(4Z,7Z,10Z,13Z,16Z,19Z)) (SMP0069330, PW070343)

Organism: Mus musculus
Category: Metabolic

Summary
Cardiolipin (CL) is an important component of the inner mitochondrial membrane where it constitutes about 20% of the total lipid composition. It is essential for the optimal function of numerous enzymes that are involved in mitochondrial energy metabolism (Wikipedia). Cardiolipin biosynthesis occurs mainly in the mitochondria, but there also exists an alternative synthesis route for CDP-diacylglycerol that takes place in the endoplasmic reticulum. This second route may supplement this pathway. All membrane-localized enzymes are coloured dark green in the image. First, dihydroxyacetone phosphate (or glycerone phosphate) from glycolysis is used by the cytosolic enzyme glycerol-3-phosphate dehydrogenase [NAD(+)] to synthesize sn-glycerol 3-phosphate. Second, the mitochondrial outer membrane enzyme glycerol-3-phosphate acyltransferase esterifies an acyl-group to the sn-1 position of sn-glycerol 3-phosphate to form 1-acyl-sn-glycerol 3-phosphate (lysophosphatidic acid or LPA). Third, the enzyme 1-acyl-sn-glycerol-3-phosphate acyltransferase converts LPA into phosphatidic acid (PA or 1,2-diacyl-sn-glycerol 3-phosphate) by esterifying an acyl-group to the sn-2 position of the glycerol backbone. PA is then transferred to the inner mitochondrial membrane to continue cardiolipin synthesis. Fourth, magnesium-dependent phosphatidate cytidylyltransferase catalyzes the conversion of PA into CDP-diacylglycerol. Fifth, CDP-diacylglycerol--glycerol-3-phosphate 3-phosphatidyltransferase synthesizes phosphatidylglycerophosphate (PGP). Sixth, phosphatidylglycerophosphatase and protein-tyrosine phosphatase dephosphorylates PGP to form phosphatidylglycerol (PG). Last, cardiolipin synthase catalyzes the synthesis of cardiolipin by transferring a phosphatidyl group from a second CDP-diacylglycerol to PG. It requires a divalent metal cation cofactor.

Steps
1. NADH + Dihydroxyacetone phosphate + Hydrogen Ion => NAD + Glycerol 3-phosphate; catalyst: Glycerol-3-phosphate dehydrogenase [NAD(+)], cytoplasmic (Gpd1)
2. Palmitoleyl-CoA + Glycerol 3-phosphate => Coenzyme A + LPA(16:1(9Z)/0:0); catalyst: Glycerol-3-phosphate acyltransferase 1, mitochondrial (Gpam)
3. Clupanodonoyl-CoA + LPA(16:1(9Z)/0:0) => Coenzyme A + PA(16:1(9Z)/22:5(7Z,10Z,13Z,16Z,19Z)); catalyst: 1-acyl-sn-glycerol-3-phosphate acyltransferase epsilon (Agpat5)
4. Transport: PA(16:1(9Z)/22:5(7Z,10Z,13Z,16Z,19Z)) [Mitochondrial Outer Membrane] => PA(16:1(9Z)/22:5(7Z,10Z,13Z,16Z,19Z)) [Mitochondrial Inner Membrane]
5. PA(16:1(9Z)/22:5(7Z,10Z,13Z,16Z,19Z)) + Cytidine triphosphate => Pyrophosphate + CDP-DG(16:1(9Z)/22:5(7Z,10Z,13Z,16Z,19Z)); catalyst: Phosphatidate cytidylyltransferase 2 (Cds2); EC 2.7.7.41
6. Glycerol 3-phosphate + CDP-DG(16:1(9Z)/22:5(7Z,10Z,13Z,16Z,19Z)) => Cytidine monophosphate + PGP(16:1(9Z)/22:5(7Z,10Z,13Z,16Z,19Z)); catalyst: CDP-diacylglycerol--glycerol-3-phosphate 3-phosphatidyltransferase, mitochondrial (Pgs1); EC 2.7.8.5
7. PGP(16:1(9Z)/22:5(7Z,10Z,13Z,16Z,19Z)) + Water => PG(16:1(9Z)/22:5(7Z,10Z,13Z,16Z,19Z)) + Phosphate; catalyst: Phosphatidylglycerophosphatase and protein-tyrosine phosphatase 1 (Ptpmt1)
8. CDP-DG(22:5(4Z,7Z,10Z,13Z,16Z)/22:6(4Z,7Z,10Z,13Z,16Z,19Z)) + PG(16:1(9Z)/22:5(7Z,10Z,13Z,16Z,19Z)) => CL(16:1(9Z)/22:5(7Z,10Z,13Z,16Z,19Z)/22:5(4Z,7Z,10Z,13Z,16Z)/22:6(4Z,7Z,10Z,13Z,16Z,19Z)) + Cytidine monophosphate; catalyst: Cardiolipin synthase (CMP-forming) (Crls1)

Linked pathways
Glycolysis via Dihydroxyacetone phosphate

Proteins
Glycerol-3-phosphate acyltransferase 1, mitochondrial (Gpam, Q61586); Phosphatidylglycerophosphatase and protein-tyrosine phosphatase 1 (Ptpmt1, Q66GT5); CDP-diacylglycerol--glycerol-3-phosphate 3-phosphatidyltransferase, mitochondrial (Pgs1, Q8BHF7); Phosphatidate cytidylyltransferase 2 (Cds2, Q99L43); 1-acyl-sn-glycerol-3-phosphate acyltransferase epsilon (Agpat5, Q9D1E8); Cardiolipin synthase (CMP-forming) (Crls1, Q80ZM8); Glycerol-3-phosphate dehydrogenase [NAD(+)], cytoplasmic (Gpd1, P13707)

Metabolites
CDP-DG(16:1(9Z)/22:5(7Z,10Z,13Z,16Z,19Z)); CDP-DG(22:5(4Z,7Z,10Z,13Z,16Z)/22:6(4Z,7Z,10Z,13Z,16Z,19Z)); CL(16:1(9Z)/22:5(7Z,10Z,13Z,16Z,19Z)/22:5(4Z,7Z,10Z,13Z,16Z)/22:6(4Z,7Z,10Z,13Z,16Z,19Z)); Clupanodonoyl-CoA; Coenzyme A; Cytidine monophosphate; Cytidine triphosphate; Dihydroxyacetone phosphate; Glycerol 3-phosphate; Hydrogen Ion; LPA(16:1(9Z)/0:0); NAD; NADH; PA(16:1(9Z)/22:5(7Z,10Z,13Z,16Z,19Z)); PG(16:1(9Z)/22:5(7Z,10Z,13Z,16Z,19Z)); PGP(16:1(9Z)/22:5(7Z,10Z,13Z,16Z,19Z)); Palmitoleyl-CoA; Phosphate; Pyrophosphate; Water